Glycolysis / Gluconeogenesis in an organism or community that the file does not name
Subsystem of cmtKEGG (sysbiomics/Cordyceps_militaris-GEM), a genome-scale metabolic model of an organism or community that the file does not name. It holds 28 reactions and 41 genes.

1. ATP:oxaloacetate carboxy-lyase (transphosphorylating;phosphoenolpyruvate-forming), EC 4.1.1.49
   ATP + Oxaloacetate <-> ADP + CO2 + Phosphoenolpyruvate  (system)
   Genes: CCM_04470
   Note: Included by getKEGGModelFromOrganism (without HMMs)

2. ATP:pyruvate 2-O-phosphotransferase, EC 2.7.1.40
   ATP + Pyruvate <-> ADP + Phosphoenolpyruvate  (system)
   Genes: CCM_06062
   Note: Included by getKEGGModelFromOrganism (without HMMs)

3. 2-phospho-D-glycerate hydro-lyase (phosphoenolpyruvate-forming), EC 4.2.1.11
   2-Phospho-D-glycerate <-> H2O + Phosphoenolpyruvate  (system)
   Genes: CCM_06659
   Note: Included by getKEGGModelFromOrganism (without HMMs)

4. (S)-Lactate:NAD+ oxidoreductase, EC 1.1.1.27
   NAD+ + (S)-Lactate <-> NADH + Pyruvate + H+  (system)
   Genes: CCM_08025
   Note: Included by getKEGGModelFromOrganism (without HMMs)

5. pyruvate:thiamin diphosphate acetaldehydetransferase (decarboxylating), EC 1.2.4.1, 2.2.1.6, 4.1.1.1
   Pyruvate + Thiamin diphosphate -> CO2 + 2-(alpha-Hydroxyethyl)thiamine diphosphate  (system)
   Genes: CCM_01079 or CCM_08657 or CCM_01231 or CCM_05869 or CCM_00646 or CCM_08845
   Note: Included by getKEGGModelFromOrganism (without HMMs)

6. rxn00544, EC 4.1.1.1
   Thiamin diphosphate + Acetaldehyde <-> 2-(alpha-Hydroxyethyl)thiamine diphosphate  (system)
   Genes: CCM_01231 or CCM_05869
   Note: Included by getKEGGModelFromOrganism (without HMMs)

7. 2-(alpha-Hydroxyethyl)thiamine diphosphate:lipoamide, EC 1.2.4.1
   2-(alpha-Hydroxyethyl)thiamine diphosphate + Enzyme N6-(lipoyl)lysine <-> Thiamin diphosphate + [Dihydrolipoyllysine-residue acetyltransferase] S-acetyldihydrolipoyllysine  (system)
   Genes: CCM_01079 or CCM_08657
   Note: Included by getKEGGModelFromOrganism (without HMMs)

8. acetyl-CoA:enzyme N6-(dihydrolipoyl)lysine S-acetyltransferase, EC 2.3.1.12
   Acetyl-CoA + Enzyme N6-(dihydrolipoyl)lysine <-> CoA + [Dihydrolipoyllysine-residue acetyltransferase] S-acetyldihydrolipoyllysine  (system)
   Genes: CCM_05680
   Note: Included by getKEGGModelFromOrganism (without HMMs)

9. Ethanol:NADP+ oxidoreductase, EC 1.1.1.2, 1.1.1.71
   NADP+ + Ethanol <-> NADPH + H+ + Acetaldehyde  (system)
   Genes: CCM_02761 or CCM_07382
   Note: Included by getKEGGModelFromOrganism (without HMMs)

10. Acetaldehyde:NAD+ oxidoreductase, EC 1.2.1.3, 1.2.1.5
   H2O + NAD+ + Acetaldehyde <-> NADH + Acetate + H+  (system)
   Genes: CCM_05126 or CCM_08475
   Note: Included by getKEGGModelFromOrganism (without HMMs)

11. Acetate:CoA ligase (AMP-forming), EC 6.2.1.1
   ATP + CoA + Acetate <-> Diphosphate + AMP + Acetyl-CoA  (system)
   Genes: CCM_08870
   Note: Included by getKEGGModelFromOrganism (without HMMs)

12. Acetaldehyde:NADP+ oxidoreductase, EC 1.2.1.4, 1.2.1.5, 1.2.1.-
   H2O + NADP+ + Acetaldehyde <-> NADPH + Acetate + H+  (system)
   Genes: CCM_08195
   Note: Included by getKEGGModelFromOrganism (without HMMs)

13. ethanol:NAD+ oxidoreductase, EC 1.1.1.1, 1.1.1.71
   NAD+ + Ethanol <-> NADH + H+ + Acetaldehyde  (system)
   Genes: CCM_09050 or CCM_00451 or CCM_02484 or CCM_07377
   Note: Included by getKEGGModelFromOrganism (without HMMs)

14. alpha-D-Glucose 1-phosphate 1,6-phosphomutase, EC 5.4.2.2, 5.4.2.5
   D-Glucose 1-phosphate <-> alpha-D-Glucose 6-phosphate  (system)
   Genes: CCM_02278
   Note: Included by getKEGGModelFromOrganism (without HMMs)

15. ATP:alpha-D-glucose 6-phosphotransferase, EC 2.7.1.1, 2.7.1.2
   ATP + alpha-D-Glucose <-> ADP + alpha-D-Glucose 6-phosphate  (system)
   Genes: CCM_03320 or CCM_04625 or CCM_06280 or CCM_08316
   Note: Included by getKEGGModelFromOrganism (without HMMs)

16. alpha-D-Glucose 6-phosphate ketol-isomerase, EC 5.1.3.15, 5.3.1.9
   alpha-D-Glucose 6-phosphate <-> beta-D-Glucose 6-phosphate  (system)
   Genes: CCM_05987 or CCM_09292
   Note: Included by getKEGGModelFromOrganism (without HMMs)

17. ATP:beta-D-glucose 6-phosphotransferase, EC 2.7.1.1, 2.7.1.2
   ATP + beta-D-Glucose <-> ADP + beta-D-Glucose 6-phosphate  (system)
   Genes: CCM_03320 or CCM_04625 or CCM_06280 or CCM_08316
   Note: Included by getKEGGModelFromOrganism (without HMMs)

18. beta-D-Glucose 6-phosphate ketol-isomerase, EC 5.3.1.9
   beta-D-Glucose 6-phosphate <-> beta-D-Fructose 6-phosphate  (system)
   Genes: CCM_09292
   Note: Included by getKEGGModelFromOrganism (without HMMs)

19. alpha-D-Glucose 6-phosphate ketol-isomerase, EC 5.3.1.9
   alpha-D-Glucose 6-phosphate <-> beta-D-Fructose 6-phosphate  (system)
   Genes: CCM_09292
   Note: Included by getKEGGModelFromOrganism (without HMMs)

20. ATP:D-fructose-6-phosphate 1-phosphotransferase, EC 2.7.1.11
   ATP + beta-D-Fructose 6-phosphate <-> ADP + beta-D-Fructose 1,6-bisphosphate  (system)
   Genes: CCM_03725
   Note: Included by getKEGGModelFromOrganism (without HMMs)

21. beta-D-fructose-1,6-bisphosphate D-glyceraldehyde-3-phosphate-lyase (glycerone-phosphate-forming), EC 4.1.2.13
   beta-D-Fructose 1,6-bisphosphate <-> Glycerone phosphate + D-Glyceraldehyde 3-phosphate  (system)
   Genes: CCM_00743 or CCM_06361 or CCM_08255
   Note: Included by getKEGGModelFromOrganism (without HMMs)

22. D-glyceraldehyde-3-phosphate aldose-ketose-isomerase, EC 5.3.1.1
   D-Glyceraldehyde 3-phosphate <-> Glycerone phosphate  (system)
   Genes: CCM_01640 or CCM_01674
   Note: Included by getKEGGModelFromOrganism (without HMMs)

23. D-glyceraldehyde-3-phosphate:NAD+ oxidoreductase (phosphorylating), EC 1.2.1.12, 1.2.1.59
   NAD+ + Orthophosphate + D-Glyceraldehyde 3-phosphate <-> NADH + H+ + 3-Phospho-D-glyceroyl phosphate  (system)
   Genes: CCM_04549
   Note: Included by getKEGGModelFromOrganism (without HMMs)

24. ATP:3-phospho-D-glycerate 1-phosphotransferase, EC 2.7.2.3
   ATP + 3-Phospho-D-glycerate <-> ADP + 3-Phospho-D-glyceroyl phosphate  (system)
   Genes: CCM_08269
   Note: Included by getKEGGModelFromOrganism (without HMMs)

25. beta-D-Fructose 1,6-bisphosphate 1-phosphohydrolase, EC 3.1.3.11
   H2O + beta-D-Fructose 1,6-bisphosphate <-> Orthophosphate + beta-D-Fructose 6-phosphate  (system)
   Genes: CCM_00341
   Note: Included by getKEGGModelFromOrganism (without HMMs)

26. D-phosphoglycerate 2,3-phosphomutase, EC 5.4.2.11, 5.4.2.12
   2-Phospho-D-glycerate <-> 3-Phospho-D-glycerate  (system)
   Genes: CCM_01016
   Note: Included by getKEGGModelFromOrganism (without HMMs)

27. D-glucose 1-epimerase, EC 5.1.3.3
   alpha-D-Glucose <-> beta-D-Glucose  (system)
   Genes: CCM_01020 or CCM_05186
   Note: Included by getKEGGModelFromOrganism (without HMMs)

28. enzyme N6-(dihydrolipoyl)lysine:NAD+ oxidoreductase, EC 1.8.1.4
   NAD+ + Enzyme N6-(dihydrolipoyl)lysine <-> NADH + H+ + Enzyme N6-(lipoyl)lysine  (system)
   Genes: CCM_01222
   Note: Included by getKEGGModelFromOrganism (without HMMs)

Genes: CCM_01079, CCM_08657, CCM_01231, CCM_05869, CCM_00646, CCM_08845, CCM_06062, CCM_08870, CCM_04470, CCM_06659, CCM_08025, CCM_05126, CCM_08475, CCM_08195, CCM_02761, CCM_07382, CCM_09050, CCM_00451, CCM_02484, CCM_07377, CCM_02278, CCM_01640, CCM_01674, CCM_04549, CCM_00743, CCM_06361, CCM_08255, CCM_08269, CCM_01016, CCM_03320, CCM_04625, CCM_06280, CCM_08316, CCM_01020, CCM_05186, CCM_05680, CCM_05987, CCM_09292, CCM_03725, CCM_00341, CCM_01222